Arginine and proline metabolism in Piscibacillus halophilus
Subsystem of 571933.10 (emmamglass/ProbioticsAndWomensHealth), a genome-scale metabolic model of Piscibacillus halophilus. It holds 27 reactions and 44 genes.
The model file names no subsystems; reactions are grouped by the subsystem or pathway that their identifiers have in BiGG, VMH, KEGG or MetaCyc, so a group may be only a fragment of its pathway.
Gene identifiers with a prefix, such as aot:AcetOri_orf02485, appear to be sequence matches in KEGG and can belong to other species.

1. N-acetyl-L-citrulline amidohydrolase (rxn28377_c), EC 3.5.1.16
   N-Acetyl-L-citrulline + H2O <-> Acetate + Citrulline  (cytosol)
   Genes: aot:AcetOri_orf02485 or cdq:BOQ54_08540

2. 2-N-acetyl-L-ornithine amidohydrolase (rxn30596_c), EC 3.5.1.14, 3.5.1.16
   N-Acetylornithine + H2O <-> Ornithine + Acetate  (cytosol)
   Genes: aot:AcetOri_orf02485 or cdq:BOQ54_08540

3. ARGINASE-RXN (rxn31988_c), EC 3.5.3.1
   L-Arginine + H2O <-> Ornithine + Urea  (cytosol)
   Genes: pof:GS400_01070

4. L-Ornithine Ammonia-Lyase (Cyclizing; L-Proline-Forming) (rxn00471_c), EC 4.3.1.12
   Ornithine -> L-Proline + NH3  (cytosol)
   Genes: toc:Toce_0467

5. 1-pyrroline-5-carboxylate reductase (rxn38909_c), EC 1.5.1.2
   NADP + L-Proline <-> NADPH + 2 H+ + 1-Pyrroline-5-carboxylate  (cytosol)
   Genes: paek:D3873_10605 or aka:TKWG_11425 or fpla:A4U99_07255 or bss:BSUW23_06615

6. 1-pyrroline-5-carboxylate reductase (rxn38910_c), EC 1.5.1.2
   NAD + L-Proline <-> NADH + 2 H+ + 1-Pyrroline-5-carboxylate  (cytosol)
   Genes: paek:D3873_10605 or aka:TKWG_11425 or fpla:A4U99_07255 or bss:BSUW23_06615

7. L-Ornithine:2-oxo-acid aminotransferase (rxn33315_c), EC 2.6.1.13
   2-Oxoglutarate + Ornithine <-> L-Glutamate + L-Glutamate5-semialdehyde  (cytosol)
   Genes: hli:HLI_05120

8. Amino-Acid N-Acetyltransferase (rxn33610_c), EC 2.3.1.1
   Acetyl-CoA + L-Glutamate -> N-Acetyl-L-glutamate + CoA + H+  (cytosol)
   Genes: msu:MS0300 or msa:Mycsm_00455 or celh:GXP71_02145 or dsy:DSY1415 or bsun:A4G13_09925 or pmo:Pmob_0440 or acp:A2cp1_1084

9. L-Glutamate 5-semialdehyde:NAD+ oxidoreductase (rxn33820_c), EC 1.2.1.88, 1.5.1.12
   L-Glutamate5-semialdehyde + H2O + NAD <-> NADH + L-Glutamate + 2 H+  (cytosol)
   Genes: bdz:DOM22_14090 or hmn:HM131_17790

10. L-erythro-4-Hydroxyglutamate:2-oxoglutarate aminotransferase (rxn32253_c), EC 2.6.1.1, 2.6.1.23
   (2S,4R)-2-amino-4-hydroxypentanedioate + 2-Oxoglutarate <-> (2R)-2-hydroxy-4-oxopentanedioate + L-Glutamate  (cytosol)
   Genes: vim:GWK91_06165

11. Carbamoyl-phosphate:L-ornithine carbamoyltransferase (rxn28051_c), EC 2.1.3.3
   Ornithine + Carbamoylphosphate -> Phosphate + H+ + Citrulline  (cytosol)
   Genes: bco:Bcell_4199 or stq:Spith_0607

12. rxn05124 (rxn05124_c), EC 1.4.3.-, 1.4.3.M3
   gamma-L-Glutamylputrescine + H2O + O2 -> gamma-glutamyl-gamma-butyraldehyde + NH3 + H2O2  (cytosol)
   Genes: btt:HD73_0482

13. N4-Acetylaminobutanal:NAD+ oxidoreductase (rxn33696_c), EC 1.2.1.3
   N4-Acetylaminobutanal + H2O + NAD <-> 4-Acetamidobutanoate + NADH + 2 H+  (cytosol)
   Genes: apak:AP3564_14975 or bha:BH0203 or vim:GWK91_06750 or sld:T261_0279

14. 4-Aminobutyraldehyde:NAD+ oxidoreductase (rxn33132_c), EC 1.2.1.3
   4-Aminobutanal + H2O + NADP <-> GABA + NADPH + 2 H+  (cytosol)
   Genes: apak:AP3564_14975 or bha:BH0203 or vim:GWK91_06750 or sld:T261_0279

15. 1-pyrroline dehydrogenase (rxn30209_c), EC 1.2.1.-, 1.2.1.19, 1.2.1.3
   H2O + NAD + 4-Aminobutanal <-> NADH + 2 H+ + GABA  (cytosol)
   Genes: apak:AP3564_14975 or bha:BH0203 or vim:GWK91_06750 or sld:T261_0279

16. Acetyl-Coa:Putrescine N-Acetyltransferase (rxn00855_c), EC 2.3.1.57
   Putrescine + Acetyl-CoA -> N-Acetylputrescine + CoA + H+  (cytosol)
   Genes: btk:BT9727_1850 or lwi:UE46_00025 or kpf:IX53_01195 or lul:LPB138_00030 or ecas:ECBG_00633 or nac:AQV86_03820

17. D-Aspartate:2-oxoglutarate aminotransferase (rxn03426_c), EC 2.6.1.21
   D-Aspartate + 4-Hydroxy-2-oxoglutarate <-> 4-Hydroxy-L-glutamate + Oxaloacetate  (cytosol)
   Genes: vir:X953_04800 or vim:GWK91_01240

18. L-erythro-4-Hydroxyglutamate:NAD+ oxidoreductase (rxn03424_c), EC 1.5.1.12, 1.5.99.8
   NADH + 2 H+ + 4-Hydroxy-L-glutamate <-> L-4-Hydroxyglutamatesemialdehyde + H2O + NAD  (cytosol)
   Genes: bdz:DOM22_14090 or hmn:HM131_17790

19. Urea-1-carboxylate amidohydrolase (rxn00002_c), EC 3.5.1.54
   Allophanate + H2O + 3 H+ -> 2 CO2 + 2 NH3  (cytosol)
   Genes: acb:A1S_1269 or rle:pRL100433

20. 4-Guanidinobutanamide amidohydrolase (rxn38142_c), EC 3.5.1.4
   4-Guanidinobutanamide + H2O -> 4-Guanidinobutanoate + NH3  (cytosol)
   Genes: vei:Veis_0353 or lagg:B0E33_10030

21. Atp:L-Arginine Nomega-Phosphotransferase (rxn00396_c), EC 2.7.3.3
   ATP + L-Arginine <-> Phosphoarginine + ADP + H+  (cytosol)
   Genes: mym:A176_004799

22. Creatinine iminohydrolase (rxn02090_c), EC 3.5.4.1, 3.5.4.21
   Creatinine + H2O + H+ <-> N-Methylhydantoin + NH3  (cytosol)
   Genes: sfa:Sfla_2548 or mru:mru_2199

23. HPROa (rxn30397_c), EC 1.5.1.2
   trans-4-Hydroxy-L-proline + NAD <-> 3-Hydroxy-L-1-pyrroline-5-carboxylate + NADH + 2 H+  (cytosol)
   Genes: paek:D3873_10605 or aka:TKWG_11425 or fpla:A4U99_07255 or bss:BSUW23_06615

24. L-hydroxyproline dehydrogenase (NADP) (rxn30398_c), EC 1.5.1.2
   NADP + trans-4-Hydroxy-L-proline <-> NADPH + 2 H+ + 3-Hydroxy-L-1-pyrroline-5-carboxylate  (cytosol)
   Genes: paek:D3873_10605 or aka:TKWG_11425 or fpla:A4U99_07255 or bss:BSUW23_06615

25. ARGDC (rxn35371_c), EC 4.1.1.19
   L-Arginine + H+ <-> Agmatine + CO2  (cytosol)
   Genes: vil:CFK37_05965

26. 5-Aminopentanoate:lipoate oxidoreductase (cyclizing) (rxn15368_c), EC 1.21.4.1
   5-Aminopentanoate + (R)-Lipoic acid <-> D-Proline + Dihydrolipoate  (cytosol)
   Genes: bbev:BBEV_2875

27. Creatinine amidohydrolase (rxn01374_c), EC 3.5.2.10
   Creatinine + H2O <-> Creatine  (cytosol)
   Genes: crs:FQB35_12790